One subsystem of Path2Models BMID000000142326, a genome-scale metabolic model of Natronococcus occultus SP4: 2 reactions and 2 genes.
The model assigns no subsystems; reactions are grouped by the KEGG pathway of their KEGG reaction, so a group may be only a fragment of its pathway. Arrows are two-way because the pipeline did not curate directions.

- Dolichyl diphosphate + MNXM9288 ⇌ Protein asparagine + MNXM9308 in the intracellular. R05976_c (EC 2.4.99.18), encoded by NATOC_RS12715 [Natoc_2649]. KEGG R05976.
- H(+) + GDP-alpha-D-mannose + Dolichyl phosphate ⇌ Dolichyl phosphate D-mannose + GDP(2-) in the intracellular. GDPmannose:dolichyl-phosphate O-beta-D-mannosyltransferase (EC 2.4.1.83), encoded by aglJ [Natoc_2666]. KEGG R01009.

Subsystem: N-Glycan biosynthesis